# De Novo Triacylglycerol Biosynthesis TG(14:1(9Z)/18:4(6Z,9Z,12Z,15Z)/22:1(13Z)) (SMP0073332, PW074348)

Organism: Bos taurus
Category: Metabolic

## Summary
A triglyceride (TG, triacylglycerol, TAG, or triacylglyceride) is an ester derived from glycerol and three fatty acids. Triglycerides are the main constituents of body fat in humans and other animals, as well as vegetable fat. They are also present in the blood to enable the bidirectional transference of adipose fat and blood glucose from the liver, and are a major component of human skin oils (Wikipedia). De novo biosynthesis of triglycerides is also known as the phosphatidic acid pathway, and it is mainly associated with the liver and adipose tissue. All membrane-localized enzymes are coloured dark green in the image. First, dihydroxyacetone phosphate (or glycerone phosphate) from glycolysis is used by the cytosolic enzyme glycerol-3-phosphate dehydrogenase [NAD(+)] to synthesize sn-glycerol 3-phosphate. Second, the mitochondrial outer membrane enzyme glycerol-3-phosphate acyltransferase esterifies an acyl-group to the sn-1 position of sn-glycerol 3-phosphate to form 1-acyl-sn-glycerol 3-phosphate (lysophosphatidic acid or LPA). The next three steps are localized to the endoplasmic reticulum membrane. The enzyme 1-acyl-sn-glycerol-3-phosphate acyltransferase converts LPA into phosphatidic acid (1,2-diacyl-sn-glycerol 3-phosphate) by esterifying an acyl-group to the sn-2 position of the glycerol backbone. Next, magnesium-dependent phosphatidate phosphatase catalyzes the conversion of phosphatidic acid into diacylglycerol. Last, the enzyme diacylglycerol O-acyltransferase synthesizes triacylglycerol from diacylglycerol and a fatty acyl-CoA.

## Reactions
1. NADH + Dihydroxyacetone phosphate + Hydrogen Ion => NAD + Glycerol 3-phosphate; catalysed by Glycerol-3-phosphate dehydrogenase [NAD(+)], cytoplasmic (GPD1)
2. Myristoleoyl-CoA + Glycerol 3-phosphate => Coenzyme A + LPA(14:1(9Z)/0:0); catalysed by Dihydroxyacetone phosphate acyltransferase (GNPAT)
3. Transport: LPA(14:1(9Z)/0:0) [Mitochondrial Outer Membrane] => LPA(14:1(9Z)/0:0) [Endoplasmic Reticulum Membrane]
4. LPA(14:1(9Z)/0:0) + Stearidonoyl-CoA => Coenzyme A + PA(14:1(9Z)/18:4(6Z,9Z,12Z,15Z)); catalysed by 1-acyl-sn-glycerol-3-phosphate acyltransferase alpha (AGPAT1)
5. Water + PA(14:1(9Z)/18:4(6Z,9Z,12Z,15Z)) => DG(14:1(9Z)/18:4(6Z,9Z,12Z,15Z)/0:0) + Phosphate; catalysed by Lipin 1 (LPIN1)
6. DG(14:1(9Z)/18:4(6Z,9Z,12Z,15Z)/0:0) + Erucoyl-CoA => Coenzyme A + TG(14:1(9Z)/18:4(6Z,9Z,12Z,15Z)/22:1(13Z)); catalysed by Diacylglycerol O-acyltransferase 1 (DGAT1)

## Linked pathways
Glycolysis via Dihydroxyacetone phosphate

## Proteins
Glycerol-3-phosphate dehydrogenase [NAD(+)], cytoplasmic (GPD1, Q5EA88); Dihydroxyacetone phosphate acyltransferase (GNPAT, A4IF87); Lipin 1 (LPIN1, E1BPE8); Diacylglycerol O-acyltransferase 1 (DGAT1, Q8MK44); 1-acyl-sn-glycerol-3-phosphate acyltransferase alpha (AGPAT1, Q95JH2)

## Metabolites
Coenzyme A; DG(14:1(9Z)/18:4(6Z,9Z,12Z,15Z)/0:0); Dihydroxyacetone phosphate; Erucoyl-CoA; Glycerol 3-phosphate; Hydrogen Ion; LPA(14:1(9Z)/0:0); Myristoleoyl-CoA; NAD; NADH; PA(14:1(9Z)/18:4(6Z,9Z,12Z,15Z)); Phosphate; Stearidonoyl-CoA; TG(14:1(9Z)/18:4(6Z,9Z,12Z,15Z)/22:1(13Z)); Water